One subsystem of Enterobacter-Hormaechei (paromita98/RECONSTRUCTION-OF-GENOME-SCALE-METABOLIC-MODEL), a genome-scale metabolic model of Enterobacter hormaechei: 4 reactions and 9 genes.

- H2O + NAD + 4-Hydroxymuconic semialdehyde -> 2 H+ + NADH + Maleylacetate in the cytosol. 4-Hydroxymuconic-semialdehyde:NAD+ oxidoreductase (EC 1.2.1.61), encoded by NZ_CP035385_1_1187028_1185559 or NZ_CP035385_1_2208877_2210373 or NZ_CP035385_1_2261596_2263035 or NZ_CP035385_1_2487326_2485905 or NZ_CP035385_1_3870163_3868730 or NZ_CP035385_1_4301117_4299681 or NZ_CP035385_1_4646031_4644496 or NZ_CP035385_1_571704_573062 or NZ_CP035385_1_590638_589175. KEGG R05236; MetaNetX MNXR109412.
- H+ + NADH + Maleylacetate -> NAD + 3-Oxoadipate in the cytosol. 3-oxoadipate:NAD+ oxidoreductase (EC 1.3.1.32), no gene assigned. KEGG R02988; MetaNetX MNXR107871.
- H+ + NADPH + Maleylacetate -> NADP + 3-Oxoadipate in the cytosol. 3-oxoadipate:NADP+ oxidoreductase (EC 1.3.1.32), no gene assigned. KEGG R02989; MetaNetX MNXR107872.
- H+ + NADH + 5-Methylmaleylacetate -> NAD + 2-Methyl-3-oxoadipate in the cytosol. maleylacetate reductase (EC 1.3.1.32), no gene assigned.

Subsystem: 4-hydroxyacetophenone degradation